metaCycRxns (SysBioChalmers/RAVEN): cyclooctatin biosynthesis
Organism: an organism or community that the file does not name
3 reactions.

1. RXN-15429, EC 4.2.3.146
   Geranylgeranyl diphosphate + H2O -> (1R,3aR,4S,6Z,7R,9aR,10aR)-1,4,9a-trimethyl-7-(propan-2-yl)-1,2,3,3a,4,5,7,8,9,9a,10,10a-dodecahydrodicyclopenta[a,d][8]annulen-4-ol + PPi

2. CotB3, EC 1.14.99.61
   (1R,3aR,4S,6Z,7R,9aR,10aR)-1,4,9a-trimethyl-7-(propan-2-yl)-1,2,3,3a,4,5,7,8,9,9a,10,10a-dodecahydrodicyclopenta[a,d][8]annulen-4-ol + A(H2) + O2 -> an oxidized electron carrier + (1R,3R,3aS,4S,6Z,7R,9aR,10aR)-7-isopropyl-1,4,9a-trimethyl-1,2,3,3a,4,5,7,8,9,9a,10,10a-dodecahydrodicyclopenta[a,d][8]annulene-3,4-diol + H2O
   Evidence: PMID 19635410

3. CotB4, EC 1.14.99.62
   (1R,3R,3aS,4S,6Z,7R,9aR,10aR)-7-isopropyl-1,4,9a-trimethyl-1,2,3,3a,4,5,7,8,9,9a,10,10a-dodecahydrodicyclopenta[a,d][8]annulene-3,4-diol + A(H2) + O2 -> an oxidized electron carrier + (1R,3R,3aS,4S,6Z,7R,9aR,10aR)-1-(hydroxymethyl)-4,9a-dimethyl-7-(propan-2-yl)-1,2,3,3a,4,5,7,8,9,9a,10,10a-dodecahydrodicyclopenta[a,d][8]annulene-3,4-diol + H2O
   Evidence: PMID 19635410